One subsystem of recon2 (opencobra/cobratoolbox), a genome-scale metabolic model of an organism or community that the file does not name: 57 reactions and 17 genes.

reaction | equation | compartment | EC | gene rule | PMID
RE1582 | Estrone cytosol + H+ + NADPH(4-) + dioxygen => 4-hydroxyestrone + H2O + NADP(3-) | lysosome | - | - | -
RE1582 | Estrone cytosol + H+ + NADPH(4-) + dioxygen => 4-hydroxyestrone + H2O + NADP(3-) | endoplasmic reticulum | - | (HGNC:17449 and HGNC:9208) or (HGNC:2593 and HGNC:9208) or (HGNC:2595 and HGNC:9208) or (HGNC:2640 and HGNC:9208) | -
RE3111 | androst-5-ene-3beta,17beta-diol + NAD(1-) + NADPH(4-) <=> 17beta-hydroxy-5alpha-androstan-3-one + NADH(2-) + NADP(3-) | endoplasmic reticulum | - | HGNC:5217 or HGNC:5218 | -
RE3218 | 17beta-hydroxy-5alpha-androstan-3-one + H+ + sulfate <=> 5alpha-Dihydrotestosterone sulfate + H2O | endoplasmic reticulum | - | HGNC:11425 | -
RE1587 | Estrone cytosol + H+ + NADPH(4-) + dioxygen => 2-hydroxyestrone + H2O + NADP(3-) | lysosome | 1.14.14.1 | - | -
RE1587 | Estrone cytosol + H+ + NADPH(4-) + dioxygen => 2-hydroxyestrone + H2O + NADP(3-) | endoplasmic reticulum | 1.14.14.1 | (HGNC:17449 and HGNC:9208) or (HGNC:2593 and HGNC:9208) or (HGNC:2595 and HGNC:9208) or (HGNC:2640 and HGNC:9208) or (HGNC:2652 and HGNC:9208) | -
RE1630 | 2-hydroxyestrone + S-adenosyl-L-methionine <=> 2-methoxyestrone + S-adenosyl-L-homocysteine + H+ | endoplasmic reticulum | 2.1.1.6 | - | -
RE1632 | 17beta-estradiol + H+ + NADPH(4-) + dioxygen => 4-hydroxy-17beta-estradiol + H2O + NADP(3-) | endoplasmic reticulum | - | HGNC:2637 | -
RE1635 | 17beta-estradiol-2,3-quinone + glutathionate(1-) <=> 2-hydroxy-17beta-estradiol-4-S-glutathione | mitochondrion | - | HGNC:16906 or HGNC:4643 or HGNC:7061 | -
RE1635 | 17beta-estradiol-2,3-quinone + glutathionate(1-) <=> 2-hydroxy-17beta-estradiol-4-S-glutathione | endoplasmic reticulum | - | HGNC:7061 or HGNC:7063 or HGNC:7064 | -
RE1635 | 17beta-estradiol-2,3-quinone + glutathionate(1-) <=> 2-hydroxy-17beta-estradiol-4-S-glutathione | peroxisome | - | HGNC:16906 | -
RE1699 | estrone-2,3-semiquinone + 2 H2O + 3 dioxygen => estrone-2,3-quinone + 4 H+ + 4 superoxide | cytosol | - | - | -
RE1815 | estrone-2,3-quinone + glutathionate(1-) <=> 2-hydroxyestrone-1-S-glutathione | cytosol | - | - | -
RE2319 | estrone-2,3-quinone + glutathionate(1-) <=> 2-hydroxyestrone-4-S-glutathione | cytosol | - | - | -
RE1700 | estrone-3,4-semiquinone + 2 H2O + 3 dioxygen => estrone-3,4-quinone + 4 H+ + 4 superoxide | cytosol | - | - | -
RE1817 | estrone-3,4-quinone + glutathionate(1-) <=> 4-hydroxyestrone-2-S-glutathione | cytosol | - | - | -
RE1701 | 17beta-estradiol-2,3-semiquinone + 2 H2O + 3 dioxygen => 17beta-estradiol-2,3-quinone + 4 H+ + 4 superoxide | cytosol | - | - | -
RE1635 | 17beta-estradiol-2,3-quinone + glutathionate(1-) <=> 2-hydroxy-17beta-estradiol-4-S-glutathione | cytosol | - | - | -
RE2318 | 17beta-estradiol-2,3-quinone + glutathionate(1-) <=> 2-hydroxy-17beta-estradiol-1-S-glutathione | cytosol | - | - | -
RE1702 | 17beta-estradiol-3,4-semiquinone + 2 H2O + 3 dioxygen => 17beta-estradiol-3,4-quinone + 4 H+ + 4 superoxide | cytosol | - | - | -
RE1816 | 17beta-estradiol-3,4-quinone + glutathionate(1-) <=> 4-hydroxy-17beta-estradiol-2-S-glutathione | cytosol | - | - | -
RE1815 | estrone-2,3-quinone + glutathionate(1-) <=> 2-hydroxyestrone-1-S-glutathione | mitochondrion | - | HGNC:16906 or HGNC:4643 or HGNC:7061 | -
RE1815 | estrone-2,3-quinone + glutathionate(1-) <=> 2-hydroxyestrone-1-S-glutathione | endoplasmic reticulum | - | HGNC:7061 or HGNC:7063 or HGNC:7064 | -
RE1815 | estrone-2,3-quinone + glutathionate(1-) <=> 2-hydroxyestrone-1-S-glutathione | peroxisome | - | HGNC:16906 | -
RE1816 | 17beta-estradiol-3,4-quinone + glutathionate(1-) <=> 4-hydroxy-17beta-estradiol-2-S-glutathione | mitochondrion | - | HGNC:16906 or HGNC:4643 or HGNC:7061 | -
RE1816 | 17beta-estradiol-3,4-quinone + glutathionate(1-) <=> 4-hydroxy-17beta-estradiol-2-S-glutathione | endoplasmic reticulum | - | HGNC:7061 or HGNC:7063 or HGNC:7064 | -
RE1816 | 17beta-estradiol-3,4-quinone + glutathionate(1-) <=> 4-hydroxy-17beta-estradiol-2-S-glutathione | peroxisome | - | HGNC:16906 | -
RE1817 | estrone-3,4-quinone + glutathionate(1-) <=> 4-hydroxyestrone-2-S-glutathione | mitochondrion | - | HGNC:16906 or HGNC:4643 or HGNC:7061 | -
RE1817 | estrone-3,4-quinone + glutathionate(1-) <=> 4-hydroxyestrone-2-S-glutathione | endoplasmic reticulum | - | HGNC:7061 or HGNC:7063 or HGNC:7064 | -
RE1817 | estrone-3,4-quinone + glutathionate(1-) <=> 4-hydroxyestrone-2-S-glutathione | peroxisome | - | HGNC:16906 | -
RE2235 | Estrone cytosol + H+ + NADPH(4-) + dioxygen => 16alpha-hydroxyestrone + H2O + NADP(3-) | endoplasmic reticulum | 1.14.13.-, 1.14.14.1 | (HGNC:2638 and HGNC:9208) or (HGNC:2637 and HGNC:9208) | -
RE2318 | 17beta-estradiol-2,3-quinone + glutathionate(1-) <=> 2-hydroxy-17beta-estradiol-1-S-glutathione | mitochondrion | - | HGNC:16906 or HGNC:4643 or HGNC:7061 | -
RE2318 | 17beta-estradiol-2,3-quinone + glutathionate(1-) <=> 2-hydroxy-17beta-estradiol-1-S-glutathione | endoplasmic reticulum | - | HGNC:7061 or HGNC:7063 or HGNC:7064 | -
RE2318 | 17beta-estradiol-2,3-quinone + glutathionate(1-) <=> 2-hydroxy-17beta-estradiol-1-S-glutathione | peroxisome | - | HGNC:16906 | -
RE2319 | estrone-2,3-quinone + glutathionate(1-) <=> 2-hydroxyestrone-4-S-glutathione | mitochondrion | - | HGNC:16906 or HGNC:4643 or HGNC:7061 | -
RE2319 | estrone-2,3-quinone + glutathionate(1-) <=> 2-hydroxyestrone-4-S-glutathione | endoplasmic reticulum | - | HGNC:7061 or HGNC:7063 or HGNC:7064 | -
RE2319 | estrone-2,3-quinone + glutathionate(1-) <=> 2-hydroxyestrone-4-S-glutathione | peroxisome | - | HGNC:16906 | -
RE3013 | 17beta-estradiol + H+ + NADPH(4-) + dioxygen => 2-hydroxy-17beta-estradiol + H2O + NADP(3-) | endoplasmic reticulum | 1.14.14.1 | (HGNC:17449 and HGNC:9208) or (HGNC:2593 and HGNC:9208) or (HGNC:2595 and HGNC:9208) or (HGNC:2615 and HGNC:9208) or (HGNC:2640 and HGNC:9208) | -
RE3111 | androst-5-ene-3beta,17beta-diol + NAD(1-) + NADPH(4-) <=> 17beta-hydroxy-5alpha-androstan-3-one + NADH(2-) + NADP(3-) | mitochondrion | - | HGNC:5217 or HGNC:5218 | -
RE3218 | 17beta-hydroxy-5alpha-androstan-3-one + H+ + sulfate <=> 5alpha-Dihydrotestosterone sulfate + H2O | lysosome | - | HGNC:11425 | -
RE3220 | androsterone + H+ + sulfate <=> androsterone sulfate + H2O | cytosol | - | HGNC:11425 | -
RE3220 | androsterone + H+ + sulfate <=> androsterone sulfate + H2O | lysosome | - | HGNC:11425 | -
RE3220 | androsterone + H+ + sulfate <=> androsterone sulfate + H2O | endoplasmic reticulum | - | HGNC:11425 | -
RE1582 | Estrone cytosol + H+ + NADPH(4-) + dioxygen => 4-hydroxyestrone + H2O + NADP(3-) | cytosol | - | - | -
RE1629 | 4-hydroxyestrone + S-adenosyl-L-methionine <=> 4-methoxyestrone + S-adenosyl-L-homocysteine + H+ | cytosol | - | - | -
RE1627 | 2-hydroxy-17beta-estradiol + S-adenosyl-L-methionine <=> 2-hydroxy-3-methoxy-17beta-estradiol + S-adenosyl-L-homocysteine + H+ | cytosol | - | - | -
RE1628 | 4-hydroxy-17beta-estradiol + S-adenosyl-L-methionine <=> 2-methoxy-17beta-estradiol + S-adenosyl-L-homocysteine + H+ | cytosol | - | - | -
RE2386 | 2-hydroxy-17beta-estradiol + S-adenosyl-L-methionine <=> 2-methoxy-17beta-estradiol + S-adenosyl-L-homocysteine + H+ | cytosol | 2.1.1.6 | - | -
RE1630 | 2-hydroxyestrone + S-adenosyl-L-methionine <=> 2-methoxyestrone + S-adenosyl-L-homocysteine + H+ | cytosol | 2.1.1.6 | - | -
RE1631 | 2-hydroxyestrone + S-adenosyl-L-methionine <=> 2-hydroxy-3-methoxyestrone + S-adenosyl-L-homocysteine + H+ | cytosol | - | - | -
RE3108 | 5alpha-androstane-3alpha,17beta-diol + NADP(3-) <=> 17beta-hydroxy-5alpha-androstan-3-one + H+ + NADPH(4-) | cytosol | - | - | -
RE3111 | androst-5-ene-3beta,17beta-diol + NAD(1-) + NADPH(4-) <=> 17beta-hydroxy-5alpha-androstan-3-one + NADH(2-) + NADP(3-) | cytosol | - | - | -
RE3218 | 17beta-hydroxy-5alpha-androstan-3-one + H+ + sulfate <=> 5alpha-Dihydrotestosterone sulfate + H2O | cytosol | - | HGNC:11425 | -
RE1587 | Estrone cytosol + H+ + NADPH(4-) + dioxygen => 2-hydroxyestrone + H2O + NADP(3-) | cytosol | 1.14.14.1 | - | -
RE1632 | 17beta-estradiol + H+ + NADPH(4-) + dioxygen => 4-hydroxy-17beta-estradiol + H2O + NADP(3-) | cytosol | - | - | -
RE2235 | Estrone cytosol + H+ + NADPH(4-) + dioxygen => 16alpha-hydroxyestrone + H2O + NADP(3-) | cytosol | 1.14.13.-, 1.14.14.1 | - | -
RE3013 | 17beta-estradiol + H+ + NADPH(4-) + dioxygen => 2-hydroxy-17beta-estradiol + H2O + NADP(3-) | cytosol | 1.14.14.1 | - | -

Subsystem: Androgen and estrogen synthesis and metabolism